Generated by homology with MetaCyc database (JunGeng/Microbiota-D3): L-arginine biosynthesis IV (archaebacteria)
Organism: Phocaeicola vulgatus ATCC 8482
3 reactions and 5 genes.

reaction | equation | compartment | EC | gene rule | PMID
[LysW]-L-glutamate 5-phosphate reductase | C-terminal-gamma-(5-phospho-L-glutamyl )-L-glutamate group + NADPH + H+ -> C-terminal-gamma-(L-glutamyl 5-semialdehyde)-L-glutamyl group + NADP+ + phosphate | system | 1.2.1.38 | argC | -
argininosuccinate lyase;argininosuccinase | L-arginino-succinate <-> L-arginine + fumarate | system | 4.3.2.1 | argH | -
carbamoyl phosphate synthase;carbamoyl-phosphate synthetase;carbamoyl phosphate synthetase;glutamine-dependent carbamoyl-phosphate synthase;carbamoyl-phosphate synthase (glutamine-hydrolysing) | 2 ATP + L-glutamine + hydrogencarbonate + H2O -> 2 ADP + carbamoyl phosphate + L-glutamate + 2 H+ + phosphate | system | 6.3.5.5 | carA or carB or carB or BVU_RS11365 | -

Genes: argC, argH, carA, carB, BVU_RS11365